# Cardiolipin Biosynthesis CL(18:1(9Z)/20:2(11Z,14Z)/18:1(9Z)/20:2(11Z,14Z)) (SMP0215204)

Organism: Homo sapiens
Category: Metabolic

## Reactions among these elements
1. Dihydroxyacetone phosphate + NADH => Glycerol 3-phosphate + NAD; catalysed by Glycerol-3-phosphate dehydrogenase [NAD(+)], cytoplasmic (GPD1)
2. Oleoyl-CoA + Glycerol 3-phosphate => Coenzyme A + LysoPA(18:1(9Z)/0:0); catalysed by Glycerol-3-phosphate acyltransferase (GPAM), glycerol-3-phosphate acyltransferase
3. LysoPA(18:1(9Z)/0:0) + Eicosadienoyl-CoA => Coenzyme A + PA(18:1(9Z)/20:2(11Z,14Z)); catalysed by 1-Acyl-sn-glycerol-3-phosphate acyltransferase epsilon

## Proteins
Glycerol-3-phosphate dehydrogenase [NAD(+)], cytoplasmic (GPD1, P21695); 1-Acyl-sn-glycerol-3-phosphate acyltransferase epsilon (AGPAT5, Q9NUQ2); Phosphatidate cytidylyltransferase 2 (CDS2, O95674); CDP-diacylglycerol--glycerol-3-phosphate 3-phosphatidyltransferase, mitochondrial (PGS1, Q32NB8); Phosphatidylglycerophosphatase and protein-tyrosine phosphatase 1 (PTPMT1, Q8WUK0); Cardiolipin synthase (CRLS1, Q9UJA2); Glycerol-3-phosphate acyltransferase

## Genes in the diagram
GPAM

## Metabolites
Coenzyme A; Cytidine monophosphate; Cytidine triphosphate; Dihydroxyacetone phosphate; Eicosadienoyl-CoA; Glycerol 3-phosphate; Hydrogen Ion; LysoPA(18:1(9Z)/0:0); NAD; NADH; Oleoyl-CoA; PA(18:1(9Z)/20:2(11Z,14Z)); PG(16:0/16:0); Phosphate; Pyrophosphate; Water

## Description
Cardiolipin (CL) is an important component of the inner mitochondrial membrane where it constitutes about 20% of the total lipid composition. It is essential for the optimal function of numerous enzymes that are involved in mitochondrial energy metabolism (Wikipedia). Cardiolipin biosynthesis occurs mainly in the mitochondria, but there also exists an alternative synthesis route for CDP-diacylglycerol that takes place in the endoplasmic reticulum. This second route may supplement this pathway. All membrane-localized enzymes are coloured dark green in the image. First, dihydroxyacetone phosphate (or glycerone phosphate) from glycolysis is used by the cytosolic enzyme glycerol-3-phosphate dehydrogenase [NAD(+)] to synthesize sn-glycerol 3-phosphate. Second, the mitochondrial outer membrane enzyme glycerol-3-phosphate acyltransferase esterifies an acyl-group to the sn-1 position of sn-glycerol 3-phosphate to form 1-acyl-sn-glycerol 3-phosphate (lysophosphatidic acid or LPA). Third, the enzyme 1-acyl-sn-glycerol-3-phosphate acyltransferase converts LPA into phosphatidic acid (PA or 1,2-diacyl-sn-glycerol 3-phosphate) by esterifying an acyl-group to the sn-2 position of the glycerol backbone. PA is then transferred to the inner mitochondrial membrane to continue cardiolipin synthesis. Fourth, magnesium-dependent phosphatidate cytidylyltransferase catalyzes the conversion of PA into CDP-diacylglycerol. Fifth, CDP-diacylglycerol--glycerol-3-phosphate 3-phosphatidyltransferase synthesizes phosphatidylglycerophosphate (PGP). Sixth, phosphatidylglycerophosphatase and protein-tyrosine phosphatase dephosphorylates PGP to form phosphatidylglycerol (PG). Last, cardiolipin synthase catalyzes the synthesis of cardiolipin by transferring a phosphatidyl group from a second CDP-diacylglycerol to PG. It requires a divalent metal cation cofactor.

## References
PMID 16678169, PMID 21173190, PMID 22409430, PMID 18238778, PMID 24549054, PMID 7772607, PMID 14702039, PMID 17974005